Path2Models BMID000000142711: Glycolysis / Gluconeogenesis
Organism: Lactococcus lactis subsp. cremoris A76
34 reactions and 40 genes.
The model assigns no subsystems; reactions are grouped by the KEGG pathway of their KEGG reaction, so a group may be only a fragment of its pathway. Arrows are two-way because the pipeline did not curate directions.

reaction | equation | compartment | EC | gene rule | PMID
MNXR2184_i: D-fructose-1,6-bisphosphate D-glyceraldehyde-3-phosphate-lyase (glycerone-phosphate-forming) | D-fructofuranose 1,6-bisphosphate(4-) ⇌ D-glyceraldehyde 3-phosphate + glycerone phosphate | intracellular | 4.1.2.13 | llh_10990 | -
MNXR2549_i: D-glyceraldehyde-3-phosphate:NAD+ oxidoreductase (phosphorylating) | H(+) + NADH(2-) + 3-phosphonato-D-glyceroyl phosphate(4-) ⇌ D-glyceraldehyde 3-phosphate + NAD(+) + phosphate | intracellular | 1.2.1.12, 1.2.1.13, 1.2.1.59 | llh_10220 or llh_13075 | -
MNXR5115_i: D-glyceraldehyde-3-phosphate aldose-ketose-isomerase | glycerone phosphate ⇌ D-glyceraldehyde 3-phosphate | intracellular | 5.3.1.1 | llh_6260 | -
MNXR2550_i: D-glyceraldehyde-3-phosphate:NADP+ oxidoreductase (phosphorylating) | H(+) + 3-phosphonato-D-glyceroyl phosphate(4-) + NADPH ⇌ NADP(+) + D-glyceraldehyde 3-phosphate + phosphate | intracellular | 1.2.1.13, 1.2.1.59 | llh_10220 or llh_13075 | -
MNXR649_i: Ethanol:NADP+ oxidoreductase | H(+) + NADPH + acetaldehyde ⇌ ethanol + NADP(+) | intracellular | 1.1.1.1, 1.1.1.184, 1.1.1.191, 1.1.1.2, 1.1.1.21, 1.1.1.215, 1.1.1.263, 1.1.1.265, 1.1.1.283, 1.1.1.71, 1.1.1.72, 1.1.1.79, 1.1.1.91 | llh_12485 or llh_3100 | -
MNXR648_i: ethanol:NAD+ oxidoreductase | H(+) + NADH(2-) + acetaldehyde ⇌ ethanol + NAD(+) | intracellular | 1.1.1.1, 1.1.1.6, 1.1.1.71, 1.1.1.78 | llh_12485 or llh_3100 | -
MNXR59803_i: ethanol:cytochrome c oxidoreductase | 2 H(+) + 2 ferrocytochrome c + acetaldehyde ⇌ 2 ferricytochrome c + ethanol | intracellular | 1.1.2.8 | llh_12485 or llh_3100 | -
MNXR61040_i: ethanol:cytochrome c oxidoreductase | 2 H(+) + 2 a reduced cytochrome cL + acetaldehyde ⇌ ethanol + 2 Cytochrome cL | intracellular | 1.1.2.7 | llh_12485 or llh_3100 | -
MNXR3215_i: (S)-Lactate:NAD+ oxidoreductase | H(+) + NADH(2-) + pyruvate ⇌ (S)-lactate + NAD(+) | intracellular | 1.1.1.27 | llh_10480 or llh_2195 or llh_6230 or llh_7310 | -
MNXR60456_i: enzyme N6-(dihydrolipoyl)lysine:NAD+ oxidoreductase | H(+) + NADH(2-) + Enzyme N6-(lipoyl)lysine ⇌ dihydrolipoylprotein + NAD(+) | intracellular | 1.8.1.4 | llh_0195 or llh_0200 or llh_0205 or llh_0210 | -
MNXR15075_i: acetyl-CoA:enzyme N6-(dihydrolipoyl)lysine S-acetyltransferase | dihydrolipoylprotein + acetyl-CoA(4-) ⇌ CoA + [Dihydrolipoyllysine-residue acetyltransferase] S-acetyldihydrolipoyllysine | intracellular | 2.3.1.12 | llh_0200 or llh_0195 or llh_0205 or llh_0210 | -
MNXR59470_i: R03270 | H(+) + [Dihydrolipoyllysine-residue acetyltransferase] S-acetyldihydrolipoyllysine + Thiamine diphosphate ⇌ 2-Hydroxyethyl-ThPP + Enzyme N6-(lipoyl)lysine | intracellular | 1.2.4.1 | llh_0205 or llh_0210 or llh_0195 or llh_0200 | -
MNXR59103_i: pyruvate:thiamin diphosphate acetaldehydetransferase (decarboxylating) | H(+) + H(+) + pyruvate + Thiamine diphosphate ⇌ CO(2) + 2-Hydroxyethyl-ThPP | intracellular | 1.2.4.1, 2.2.1.6, 4.1.1.1 | llh_0205 or llh_0210 or llh_6605 or llh_6610 or llh_6820 or llh_0195 or llh_0200 | -
MNXR56605_i: pyruvate:ferredoxin 2-oxidoreductase (CoA-acetylating) | H(+) + CO(2) + reduced ferredoxin + acetyl-CoA(4-) ⇌ CoA + oxidized ferredoxin + pyruvate | intracellular | 1.2.7.-, 1.2.7.1 | llh_0195 or llh_0200 or llh_0205 or llh_0210 or llh_9665 or llh_2480 | -
MNXR4545_i: ATP:pyruvate 2-O-phosphotransferase | pyruvate + ATP ⇌ H(+) + ADP + phosphoenolpyruvate | intracellular | 2.7.1.40 | llh_7315 | -
MNXR1898_i: 2-phospho-D-glycerate hydro-lyase (phosphoenolpyruvate-forming) | H2O + phosphoenolpyruvate ⇌ 2-phospho-D-glycerate | intracellular | 4.2.1.11 | llh_9770 | -
MNXR4195_i: 2-Phospho-D-glycerate 2,3-phosphomutase | 3-phospho-D-glycerate ⇌ 2-phospho-D-glycerate | intracellular | 5.4.2.1, 5.4.2.4 | llh_1975 or llh_3745 or llh_3905 or llh_7880 | -
MNXR39694_i: ATP:D-fructose-6-phosphate 1-phosphotransferase | H(+) + D-fructofuranose 1,6-bisphosphate(4-) + ADP ⇌ ATP + beta-D-fructofuranose 6-phosphate(2-) | intracellular | 2.7.1.11 | llh_7320 or llh_1515 | -
MNXR39683_i: D-Fructose-1,6-bisphosphate 1-phosphohydrolase | H2O + D-fructofuranose 1,6-bisphosphate(4-) ⇌ beta-D-fructofuranose 6-phosphate(2-) + phosphate | intracellular | 3.1.3.11 | llh_1515 or llh_7320 | -
MNXR35757_i: alpha-D-Glucose 6-phosphate ketol-isomerase | beta-D-fructofuranose 6-phosphate(2-) ⇌ alpha-D-glucose 6-phosphate(2-) | intracellular | 5.3.1.9 | llh_12570 | -
MNXR6501_i: alpha-D-Glucose 6-phosphate ketol-isomerase | alpha-D-glucose 6-phosphate(2-) ⇌ beta-D-glucose 6-phosphate(2-) | intracellular | 5.1.3.15, 5.3.1.9 | llh_12570 | -
MNXR31472_i: D-glucose-6-phosphate aldose-ketose-isomerase | beta-D-fructofuranose 6-phosphate(2-) ⇌ beta-D-glucose 6-phosphate(2-) | intracellular | 5.3.1.9 | llh_12570 | -
MNXR5673_i: ATP:beta-D-glucose 6-phosphotransferase | H(+) + beta-D-glucose 6-phosphate(2-) + ADP ⇌ beta-D-glucose + ATP | intracellular | 2.7.1.1, 2.7.1.2 | llh_11680 | -
MNXR6549_i: D-glucose 1-epimerase | beta-D-glucose ⇌ alpha-D-glucose | intracellular | 5.1.3.3 | llh_11350 or llh_5075 | -
MNXR14890_i: ATP:alpha-D-glucose 6-phosphotransferase | H(+) + alpha-D-glucose 6-phosphate(2-) + ADP ⇌ ATP + alpha-D-glucose | intracellular | 2.7.1.1, 2.7.1.2 | llh_11680 | -
MNXR14892_i: alpha-D-Glucose 6-phosphate phosphohydrolase | H2O + alpha-D-glucose 6-phosphate(2-) ⇌ phosphate + alpha-D-glucose | intracellular | 3.1.3.9 | llh_11680 | -
MNXR14977_i: Polyphosphate:D-glucose 6-phosphotransferase | an oligophosphate + alpha-D-glucose ⇌ an oligophosphate + alpha-D-glucose 6-phosphate(2-) | intracellular | 2.7.1.63 | llh_11680 | -
MNXR14975_i: Polyphosphate:D-glucose 6-phosphotransferase | beta-D-glucose + an oligophosphate ⇌ an oligophosphate + beta-D-glucose 6-phosphate(2-) | intracellular | 2.7.1.63 | llh_11680 | -
MNXR15930_i: Arbutin 6-phosphate glucohydrolase | H2O + arbutin 6-phosphate ⇌ hydroquinone + beta-D-glucose 6-phosphate(2-) | intracellular | 3.2.1.86 | llh_1115 or llh_2455 or llh_4080 or llh_4830 or llh_5265 or llh_5530 or llh_7400 or llh_8670 | -
MNXR54928_i: Salicin 6-phosphate glucohydrolase | H2O + salicin-6-phosphate ⇌ salicyl alcohol + beta-D-glucose 6-phosphate(2-) | intracellular | 3.2.1.86 | llh_1115 or llh_2455 or llh_4080 or llh_4830 or llh_5265 or llh_5530 or llh_7400 or llh_8670 | -
MNXR18585_i: ADP:D-glucose 6-phosphotransferase | H(+) + AMP + beta-D-glucose 6-phosphate(2-) ⇌ beta-D-glucose + ADP | intracellular | 2.7.1.147 | llh_11680 | -
MNXR18584_i: ADP:D-glucose 6-phosphotransferase | H(+) + AMP + alpha-D-glucose 6-phosphate(2-) ⇌ ADP + alpha-D-glucose | intracellular | 2.7.1.147 | llh_11680 | -
MNXR39702_i: ADP:D-fructose-6-phosphate 1-phosphotransferase | H(+) + AMP + D-fructofuranose 1,6-bisphosphate(4-) ⇌ ADP + beta-D-fructofuranose 6-phosphate(2-) | intracellular | 2.7.1.146 | llh_1515 or llh_7320 | -
MNXR4189_i: ATP:3-phospho-D-glycerate 1-phosphotransferase | 3-phosphonato-D-glyceroyl phosphate(4-) + ADP ⇌ 3-phospho-D-glycerate + ATP | intracellular | 2.7.2.3 | llh_1455 | -

Genes: llh_10990, llh_12485, llh_3100, llh_0205, llh_0210, llh_6605, llh_6610, llh_6820, llh_0195, llh_0200, llh_10480, llh_2195, llh_6230, llh_7310, llh_7315, llh_9770, llh_1975, llh_3745, llh_3905, llh_7880, llh_10220, llh_13075, llh_6260, llh_7320, llh_1515, llh_12570, llh_11680, llh_11350, llh_5075, llh_1455, llh_1115, llh_2455, llh_4080, llh_4830, llh_5265, llh_5530, llh_7400, llh_8670, llh_9665, llh_2480